Model Exported from COBRA Toolbox (hongzhonglu/yeast_GEM_multi_omics_analysis): Glutathione metabolism
Organism: Saccharomyces cerevisiae S288C
12 reactions and 21 genes.

- H+ + hydrogen peroxide + TRX1 → 2 H2O + TRX1 disulphide in the cytoplasm. hydrogen peroxide reductase (thioredoxin), encoded by (TRX2 and AHP1) or (TRX1 and AHP1). MetaNetX ID curated (PR #220) | model.S(608,437) curated (PR #222)
- H+ + hydrogen peroxide + TRX1 → 2 H2O + TRX1 disulphide in the cytoplasm. thioredoxin, encoded by (TRX2 and DOT5) or (DOT5 and TRX1). MetaNetX ID curated (PR #220) | model.S(607,795) curated (PR #222)
- RX + glutathione ⇌ HX + R-S-glutathione in the cytoplasm. Glutathione S-transferase 1 (EC 2.5.1.18) (GST-I), encoded by GTT1. added after new annotation (PR #142) | MetaNetX ID curated (PR #220)
- H2O + L-cysteinylglycine ⇌ L-cysteine + L-glycine in the cytoplasm. L-cysteinylglycine dipeptidase, encoded by DUG1. added after new annotation (PR #142)
- ATP + L-cysteine + L-glutamate → ADP + H+ + L-gamma-glutamyl-L-cysteine + phosphate in the cytoplasm. gamma-glutamylcysteine synthetase, encoded by GSH1.
- ATP + L-gamma-glutamyl-L-cysteine + L-glycine → ADP + glutathione + H+ + phosphate in the cytoplasm. glutathione synthetase, encoded by GSH2.
- 2 glutathione + hydrogen peroxide → glutathione disulfide + 2 H2O in the cytoplasm. glutathione peridoxase, encoded by URE2 or GPX2 or GRX1 or GRX2 or HYR1 or GPX1. rxnDirection curated (PR #227)
- glutathione disulfide + H+ + NADPH → 2 glutathione + NADP(+) in the cytoplasm. glutathione oxidoreductase, encoded by (GRX1 and GLR1) or (GRX3 and GLR1) or (GRX2 and GLR1) or (GRX4 and GLR1).
- H2O + R-S-Cysteinylglycine ⇌ L-glycine + S-Substituted L-cysteine in the cytoplasm. Cys-Gly metallodipeptidase DUG1 (EC 3.4.13.-) (Deficient in utilization of glutathione protein 1) (GSH degradosomal complex subunit DUG1), encoded by DUG1. added after new annotation (PR #142)
- S-adenosylmethioninamine + cadaverine → 5'-S-methyl-5'-thioadenosine + H+ + aminopropylcadaverine in the cytoplasm. S-adenosylmethioninamine:cadaverine 3-aminopropyltransferase, encoded by SPE3 or SPE4. New rxns from databases curation (PR #304)
- H+ + hydrogen peroxide + TRX1 → 2 H2O + TRX1 disulphide in the cytoplasm. hydrogen peroxide reductase (thioredoxin), encoded by (TSA2 and TRX2) or (TSA2 and TRX1). MetaNetX ID curated (PR #220) | model.S(601,435) curated (PR #222)
- NADPH + TRX1 disulphide → NADP(+) + TRX1 in the cytoplasm. thioredoxin reductase (NADPH), encoded by (TRR1 and TRX2) or (TRR1 and TRX1) or TRR1. alternative MetaNetX ID MNXR137353 (PR #220) | model.S(601,796) curated (PR #222)

Genes: GSH1, GRX1, GLR1, GRX3, GRX2, GRX4, URE2, GPX2, HYR1, GPX1, GSH2, TSA2, TRX2, TRX1, AHP1, DOT5, TRR1, GTT1, DUG1, SPE3, SPE4